One subsystem of EMBL GEMs Clostridium cadaveris AGR2141, a genome-scale metabolic model of Clostridium cadaveris AGR2141: 5 reactions and 2 genes.
The model file names no subsystems; reactions are grouped by the subsystem or pathway that their identifiers have in BiGG, VMH, KEGG or MetaCyc, so a group may be only a fragment of its pathway.

1. Benzoylsuccinyl-CoA thiolase
   CoA + 4 H+ + O-Succinylbenzoyl-CoA ⇌ Succinyl-CoA + Benzoyl-CoA  (cytosol)

2. Succinyl:benzoate CoA transferase
   4 H+ + Succinyl-CoA + Benzoate ⇌ Succinate + Benzoyl-CoA  (cytosol)
   Genes: KQH81_RS12680 [WP_027639229_1]

3. Succinyl:4-hydroxybenzoate CoA transferase
   4-Hydroxybenzoate + Succinyl-CoA ⇌ Succinate + 4 hydroxybenoyl CoA  (cytosol)
   Genes: KQH81_RS12680 [WP_027639229_1]

4. Benzaldehyde dehydrogenase, EC 1.2.1.29
   H2O + NAD+ + Benzaldehyde → 2 H+ + NADH + Benzoate  (cytosol)
   Genes: WP_027638430.1

5. VNDH 2, EC 1.2.1.64
   H2O + NAD+ + 4-Hydroxybenzaldehyde → 4-Hydroxybenzoate + 2 H+ + NADH  (cytosol)
   Genes: WP_027638430.1

Genes: WP_027638430.1, KQH81_RS12680

Subsystem: Aromatic Compound degradation